One subsystem of Lactobacillus backii strain TMW 1.1992 (Tjmoutinho/Lactobacillus), a genome-scale metabolic model of Loigolactobacillus backii: 10 reactions and 14 genes.
The model file names no subsystems; reactions are grouped by the subsystem or pathway that their identifiers have in BiGG, VMH, KEGG or MetaCyc, so a group may be only a fragment of its pathway.

- H2O + NADP + 4-Oxobutanoate → NADPH + Succinate + 2 H+ in the cytosol. Succinate-semialdehyde:NADP+ oxidoreductase (EC 1.2.1.16, 1.2.1.79), encoded by 375175_._22_._peg_._1196 or 375175_._22_._peg_._341.
- H2O + N-Acetyl-L-aspartate ⇌ Acetate + L-Aspartate in the cytosol. N-Acetyl-L-aspartate amidohydrolase (EC 3.5.1.15), encoded by 375175_._22_._peg_._1580 or 375175_._22_._peg_._1581.
- 2-Oxoglutarate + L-Aspartate ⇌ L-Glutamate + Oxaloacetate in the cytosol. L-Aspartate:2-oxoglutarate aminotransferase (EC 2.6.1.1), encoded by 375175_._22_._peg_._1725 or 375175_._22_._peg_._1851 or 375175_._22_._peg_._967 or 375175_._22_._peg_._979.
- ATP + NH3 + L-Glutamate → ADP + Phosphate + L-Glutamine + H+ in the cytosol. L-Glutamate:ammonia ligase (ADP-forming) (EC 6.3.1.2), encoded by 375175_._22_._peg_._1204.
- H2O + NADP + L-Glutamate ⇌ NADPH + NH3 + 2-Oxoglutarate + H+ in the cytosol. L-Glutamate:NADP+ oxidoreductase (deaminating) (EC 1.4.1.3, 1.4.1.4), encoded by 375175_._22_._peg_._226.
- ATP + L-Aspartate + Citrulline ⇌ PPi + AMP + 2 H+ + L-Argininosuccinate in the cytosol. L-Citrulline:L-aspartate ligase (AMP-forming) (EC 6.3.4.5), encoded by 375175_._22_._peg_._493.
- L-Argininosuccinate ⇌ L-Arginine + Fumarate in the cytosol. 2-(Nomega-L-arginino)succinate arginine-lyase (fumarate-forming) (EC 4.3.2.1), encoded by 375175_._22_._peg_._494.
- H2O + L-Asparagine ⇌ NH3 + L-Aspartate in the cytosol. L-Asparagine amidohydrolase (EC 3.5.1.1, 3.5.1.38), encoded by 375175_._22_._peg_._1402.
- H2O + NAD + 4-Oxobutanoate → NADH + Succinate + 2 H+ in the cytosol. Succinate-semialdehyde:NAD+ oxidoreductase (EC 1.2.1.16, 1.2.1.24), encoded by 375175_._22_._peg_._1196 or 375175_._22_._peg_._341.
- H2O + 2 ATP + CO2 + NH3 ⇌ 2 ADP + Phosphate + 3 H+ + Carbamoylphosphate in the cytosol. Carbon-dioxide:ammonia ligase (ADP-forming,carbamate-phosphorylating) (EC 6.3.4.16, 6.3.4.16-), encoded by 375175_._22_._peg_._1693.

Genes: 375175_._22_._peg_._1196, 375175_._22_._peg_._341, 375175_._22_._peg_._494, 375175_._22_._peg_._1580, 375175_._22_._peg_._1581, 375175_._22_._peg_._1204, 375175_._22_._peg_._1693, 375175_._22_._peg_._226, 375175_._22_._peg_._1725, 375175_._22_._peg_._1851, 375175_._22_._peg_._967, 375175_._22_._peg_._979, 375175_._22_._peg_._493, 375175_._22_._peg_._1402

Subsystem: Alanine, aspartate and glutamate metabolism